One subsystem of 654.213 (emmamglass/ProbioticsAndWomensHealth), a genome-scale metabolic model of Aeromonas veronii: 18 reactions and 21 genes.
The model file names no subsystems; reactions are grouped by the subsystem or pathway that their identifiers have in BiGG, VMH, KEGG or MetaCyc, so a group may be only a fragment of its pathway.
The model names genes by KEGG entries, such as avo:AMS64_09110. These are probably homologs, not this organism's own genes.

- PRPP + ATP -> Phosphoribosyl-ATP + PPi + H+ in the cytosol. Phosphoribosyladenosine Triphosphate:Pyrophosphate Phosphoribosyltransferase (EC 2.4.2.17), encoded by avo:AMS64_09110.
- H2O + Phosphoribosyl-ATP -> Phosphoribosyl-AMP + PPi + 2 H+ in the cytosol. Phosphoribosyl-Atp Pyrophosphatase (EC 3.6.1.31), encoded by avr:B565_1874 or vff:VITFI_CDS0187.
- H2O + Phosphoribosyl-AMP <-> phosphoribosylformiminoaicar-phosphate in the cytosol. 1-(5-phospho-D-ribosyl)-AMP 1,6-hydrolase (EC 3.5.4.19), encoded by avr:B565_1874 or vff:VITFI_CDS0187.
- phosphoribosylformiminoaicar-phosphate <-> phosphoribulosylformimino-AICAR-phosphate in the cytosol. 1-(5-Phosphoribosyl)-5-[(5-Phosphoribosylamino)Methylideneamino]Imidazole-4-Carboxamide Ketol-Isomerase (EC 5.3.1.16), encoded by avo:AMS64_09085.
- phosphoribulosylformimino-AICAR-phosphate + L-Glutamine -> D-erythro-imidazol-glycerol-phosphate + AICAR + L-Glutamate + H+ in the cytosol. GLUTAMIDOTRANS-RXN (EC 2.4.2.-, 4.1.3.-, 4.3.2.10), encoded by avo:AMS64_09090 or rsy:RSUY_05230 or aem:CK911_06460.
- Formamide + L-Glutamate -> N-Formimino-L-glutamate + H2O in the cytosol. N-Formimino-L-glutamate formiminohydrolase (EC 3.5.3.8), encoded by avr:B565_3677.
- N-Formimino-L-glutamate + H2O <-> N-Formyl-L-glutamate + NH3 in the cytosol. N-Formimino-L-glutamate iminohydrolase (EC 3.5.3.13), encoded by mno:Mnod_1040.
- L-Glutamate + imidazole acetol-phosphate <-> 2-Oxoglutarate + L-histidinol-phosphate in the cytosol. 5-Amino-2-oxopentanoate:2-oxoglutarate aminotransferase (EC 2.6.1.9), encoded by avo:AMS64_09100.
- L-histidinol-phosphate + H2O -> L-Histidinol + Phosphate in the cytosol. HISTIDPHOS-RXN (EC 3.1.3.15), encoded by plut:EI981_23590 or aem:CK911_06475.
- NAD + L-Histidinol <-> NADH + H+ + L-Histidinal in the cytosol. Histidinol dehydrogenase (EC 1.1.1.23), encoded by avo:AMS64_09105.
- L-Histidinal + H2O + NAD <-> NADH + 2 H+ + L-Histidine in the cytosol. Histidinal dehydrogenase (EC 1.1.1.23), encoded by avo:AMS64_09105.
- L-Histidine -> Urocanate + NH3 in the cytosol. L-Histidine Ammonia-Lyase (Urocanate-Forming) (EC 4.3.1.3), encoded by cof:FOZ74_06770 or avr:B565_3675.
- 4-Imidazolone-5-propanoate <-> H2O + Urocanate in the cytosol. 4,5-Dihydro-4-oxo-5-imidazolepropanoate hydro-lyase (EC 4.2.1.49), encoded by avr:B565_3676.
- 3 S-Adenosyl-L-methionine + L-Histidine <-> Hercynine + 3 S-Adenosyl-homocysteine + 3 H+ in the cytosol. S-adenosyl-L-methionine:L-histidine Nalpha-methyltransferase (EC 2.1.1.44), encoded by scl:sce7073.
- D-erythro-imidazol-glycerol-phosphate -> imidazole acetol-phosphate + H2O in the cytosol. D-erythro-1-(Imidazol-4-yl)glycerol 3-phosphate hydro-lyase (EC 4.2.1.19), encoded by aem:CK911_06475.
- Imidazole acetaldehyde + H2O + NAD <-> 4-Imidazoleacetate + NADH + 2 H+ in the cytosol. Imidazole acetaldehyde:NAD+ oxidoreductase (EC 1.2.1.3), encoded by bxe:Bxe_A0172.
- H2O + 4-Imidazolone-5-propanoate -> N-Formimino-L-glutamate in the cytosol. 4-imidazolone-5-propanoate amidohydrolase (EC 3.5.2.7), encoded by cwo:Cwoe_3640 or aem:CK911_15525.
- 3-Methylhistamine + H2O + O2 -> Methylimidazoleacetaldehyde + NH3 + H2O2 in the cytosol. N-Methylhistamine:Oxygen Oxidoreductase (Deaminating) (Copper-Containing) (EC 1.4.3.4), encoded by exm:U719_08310.

Genes: avo:AMS64_09110, avo:AMS64_09090, rsy:RSUY_05230, aem:CK911_06460, avr:B565_1874, vff:VITFI_CDS0187, cof:FOZ74_06770, avr:B565_3675, mno:Mnod_1040, bxe:Bxe_A0172, scl:sce7073, avr:B565_3676, avo:AMS64_09085, avr:B565_3677, plut:EI981_23590, aem:CK911_06475, avo:AMS64_09100, cwo:Cwoe_3640, aem:CK911_15525, avo:AMS64_09105, exm:U719_08310

Subsystem: Histidine metabolism